Pathway: Metabolic pathways - Pseudomonas ogarae F113 (part 1 of 11)
KEGG pathway pfe01100
Organism: Pseudomonas ogarae F113 (Prokaryotes > Bacteria > other Gammaproteobacteria > Pseudomonas)
The steps and any description are KEGG's general ones. This genome's genes are matched to them by orthology.
Class: Pathway map

[Fatty acid biosynthesis, elongation (module M00083, complete in this genome)]
1. Acetyl-[acyl-carrier protein] + Malonyl-[acyl-carrier protein] <=> Acetoacetyl-[acp]. Acetyl-[acyl-carrier protein] + Malonyl-[acyl-carrier protein] <=> Acetoacetyl-[acp] + CO2 + Acyl-carrier protein (R04355, EC 2.3.1.179, 2.3.1.41). Catalysed by 3-oxoacyl-[acyl-carrier-protein] synthase I: PSF113_0461, PSF113_2888, kasI (PSF113_4225); 3-oxoacyl-[acyl-carrier-protein] synthase II: PSF113_0458, PSF113_2733, PSF113_4145.
2. Acetoacetyl-[acp] <=> (3R)-3-Hydroxybutanoyl-[acyl-carrier protein]. (3R)-3-Hydroxybutanoyl-[acyl-carrier protein] + NADP+ <=> Acetoacetyl-[acp] + NADPH + H+ (R04533, EC 1.1.1.100). Catalysed by 3-oxoacyl-[acyl-carrier protein] reductase: PSF113_0272, PSF113_0459, PSF113_0675, PSF113_2535, PSF113_2891, PSF113_3367, verA (PSF113_3379), PSF113_4067, fabG (PSF113_4147), PSF113_4551.
3. (3R)-3-Hydroxybutanoyl-[acyl-carrier protein] <=> But-2-enoyl-[acyl-carrier protein]. (3R)-3-Hydroxybutanoyl-[acyl-carrier protein] <=> But-2-enoyl-[acyl-carrier protein] + H2O (R04428, EC 4.2.1.59). Catalysed by 3-hydroxyacyl-[acyl-carrier protein] dehydratase / trans-2-decenoyl-[acyl-carrier protein] isomerase: fabA (PSF113_4224); 3-hydroxyacyl-[acyl-carrier-protein] dehydratase: fabZ (PSF113_1144).
4. But-2-enoyl-[acyl-carrier protein] <=> Butyryl-[acp]. Butyryl-[acp] + NAD+ <=> But-2-enoyl-[acyl-carrier protein] + NADH + H+ (R04429, EC 1.3.1.9). Catalysed by enoyl-[acyl-carrier protein] reductase I: fabI (PSF113_3618). Alternatively: Butyryl-[acp] + NADP+ <=> But-2-enoyl-[acyl-carrier protein] + NADPH + H+ (R04430, EC 1.3.1.10). Catalysed by enoyl-[acyl-carrier protein] reductase I: fabI.
5. Butyryl-[acp] + Malonyl-[acyl-carrier protein] <=> 3-Oxohexanoyl-[acp]. Butyryl-[acp] + Malonyl-[acyl-carrier protein] <=> 3-Oxohexanoyl-[acp] + CO2 + Acyl-carrier protein (R04952, EC 2.3.1.179, 2.3.1.41). Catalysed by 3-oxoacyl-[acyl-carrier-protein] synthase I: PSF113_0461, PSF113_2888, kasI; 3-oxoacyl-[acyl-carrier-protein] synthase II: PSF113_0458, PSF113_2733, PSF113_4145.
6. 3-Oxohexanoyl-[acp] <=> (3R)-3-Hydroxyhexanoyl-[acyl-carrier protein]. (3R)-3-Hydroxyhexanoyl-[acyl-carrier protein] + NADP+ <=> 3-Oxohexanoyl-[acp] + NADPH + H+ (R04953, EC 1.1.1.100). Catalysed by 3-oxoacyl-[acyl-carrier protein] reductase: PSF113_0272, PSF113_0459, PSF113_0675, PSF113_2535, PSF113_2891, PSF113_3367, verA, PSF113_4067, fabG, PSF113_4551.
7. (3R)-3-Hydroxyhexanoyl-[acyl-carrier protein] <=> trans-Hex-2-enoyl-[acp]. (3R)-3-Hydroxyhexanoyl-[acyl-carrier protein] <=> trans-Hex-2-enoyl-[acp] + H2O (R04954, EC 4.2.1.59). Catalysed by 3-hydroxyacyl-[acyl-carrier protein] dehydratase / trans-2-decenoyl-[acyl-carrier protein] isomerase: fabA; 3-hydroxyacyl-[acyl-carrier-protein] dehydratase: fabZ.
8. trans-Hex-2-enoyl-[acp] <=> Hexanoyl-[acp]. Hexanoyl-[acp] + NAD+ <=> trans-Hex-2-enoyl-[acp] + NADH + H+ (R04955, EC 1.3.1.9). Catalysed by enoyl-[acyl-carrier protein] reductase I: fabI. Alternatively: Hexanoyl-[acp] + NADP+ <=> trans-Hex-2-enoyl-[acp] + NADPH + H+ (R04956, EC 1.3.1.10). Catalysed by enoyl-[acyl-carrier protein] reductase I: fabI.
9. Hexanoyl-[acp] + Malonyl-[acyl-carrier protein] <=> 3-Oxooctanoyl-[acp]. Hexanoyl-[acp] + Malonyl-[acyl-carrier protein] <=> 3-Oxooctanoyl-[acp] + CO2 + Acyl-carrier protein (R04957, EC 2.3.1.179, 2.3.1.41). Catalysed by 3-oxoacyl-[acyl-carrier-protein] synthase I: PSF113_0461, PSF113_2888, kasI; 3-oxoacyl-[acyl-carrier-protein] synthase II: PSF113_0458, PSF113_2733, PSF113_4145.
10. 3-Oxooctanoyl-[acp] <=> (3R)-3-Hydroxyoctanoyl-[acyl-carrier protein]. (3R)-3-Hydroxyoctanoyl-[acyl-carrier protein] + NADP+ <=> 3-Oxooctanoyl-[acp] + NADPH + H+ (R04536, EC 1.1.1.100). Catalysed by 3-oxoacyl-[acyl-carrier protein] reductase: PSF113_0272, PSF113_0459, PSF113_0675, PSF113_2535, PSF113_2891, PSF113_3367, verA, PSF113_4067, fabG, PSF113_4551.
11. (3R)-3-Hydroxyoctanoyl-[acyl-carrier protein] <=> trans-Oct-2-enoyl-[acp]. (3R)-3-Hydroxyoctanoyl-[acyl-carrier protein] <=> trans-Oct-2-enoyl-[acp] + H2O (R04537, EC 4.2.1.59). Catalysed by 3-hydroxyacyl-[acyl-carrier protein] dehydratase / trans-2-decenoyl-[acyl-carrier protein] isomerase: fabA; 3-hydroxyacyl-[acyl-carrier-protein] dehydratase: fabZ.
12. trans-Oct-2-enoyl-[acp] <=> Octanoyl-[acp]. Octanoyl-[acp] + NAD+ <=> trans-Oct-2-enoyl-[acp] + NADH + H+ (R04958, EC 1.3.1.9). Catalysed by enoyl-[acyl-carrier protein] reductase I: fabI. Alternatively: Octanoyl-[acp] + NADP+ <=> trans-Oct-2-enoyl-[acp] + NADPH + H+ (R04959, EC 1.3.1.10). Catalysed by enoyl-[acyl-carrier protein] reductase I: fabI.
13. Octanoyl-[acp] + Malonyl-[acyl-carrier protein] <=> 3-Oxodecanoyl-[acp]. Octanoyl-[acp] + Malonyl-[acyl-carrier protein] <=> 3-Oxodecanoyl-[acp] + CO2 + Acyl-carrier protein (R04960, EC 2.3.1.179, 2.3.1.41). Catalysed by 3-oxoacyl-[acyl-carrier-protein] synthase I: PSF113_0461, PSF113_2888, kasI; 3-oxoacyl-[acyl-carrier-protein] synthase II: PSF113_0458, PSF113_2733, PSF113_4145.
14. 3-Oxodecanoyl-[acp] <=> (3R)-3-Hydroxydecanoyl-[acyl-carrier protein]. (3R)-3-Hydroxydecanoyl-[acyl-carrier protein] + NADP+ <=> 3-Oxodecanoyl-[acp] + NADPH (R04534, EC 1.1.1.100). Catalysed by 3-oxoacyl-[acyl-carrier protein] reductase: PSF113_0272, PSF113_0459, PSF113_0675, PSF113_2535, PSF113_2891, PSF113_3367, verA, PSF113_4067, fabG, PSF113_4551.
15. (3R)-3-Hydroxydecanoyl-[acyl-carrier protein] <=> trans-Dec-2-enoyl-[acp]. (3R)-3-Hydroxydecanoyl-[acyl-carrier protein] <=> trans-Dec-2-enoyl-[acp] + H2O (R04535, EC 4.2.1.59). Catalysed by 3-hydroxyacyl-[acyl-carrier protein] dehydratase / trans-2-decenoyl-[acyl-carrier protein] isomerase: fabA; 3-hydroxyacyl-[acyl-carrier-protein] dehydratase: fabZ.
16. trans-Dec-2-enoyl-[acp] <=> Decanoyl-[acp]. Decanoyl-[acp] + NAD+ <=> trans-Dec-2-enoyl-[acp] + NADH + H+ (R04961, EC 1.3.1.9). Catalysed by enoyl-[acyl-carrier protein] reductase I: fabI. Alternatively: Decanoyl-[acp] + NADP+ <=> trans-Dec-2-enoyl-[acp] + NADPH + H+ (R04962, EC 1.3.1.10). Catalysed by enoyl-[acyl-carrier protein] reductase I: fabI.
17. Decanoyl-[acp] + Malonyl-[acyl-carrier protein] <=> 3-Oxododecanoyl-[acp]. Decanoyl-[acp] + Malonyl-[acyl-carrier protein] <=> 3-Oxododecanoyl-[acp] + CO2 + Acyl-carrier protein (R04963, EC 2.3.1.179, 2.3.1.41). Catalysed by 3-oxoacyl-[acyl-carrier-protein] synthase I: PSF113_0461, PSF113_2888, kasI; 3-oxoacyl-[acyl-carrier-protein] synthase II: PSF113_0458, PSF113_2733, PSF113_4145.
18. 3-Oxododecanoyl-[acp] <=> (3R)-3-Hydroxydodecanoyl-[acyl-carrier protein]. (3R)-3-Hydroxydodecanoyl-[acyl-carrier protein] + NADP+ <=> 3-Oxododecanoyl-[acp] + NADPH + H+ (R04964, EC 1.1.1.100). Catalysed by 3-oxoacyl-[acyl-carrier protein] reductase: PSF113_0272, PSF113_0459, PSF113_0675, PSF113_2535, PSF113_2891, PSF113_3367, verA, PSF113_4067, fabG, PSF113_4551.
19. (3R)-3-Hydroxydodecanoyl-[acyl-carrier protein] <=> trans-Dodec-2-enoyl-[acp]. (3R)-3-Hydroxydodecanoyl-[acyl-carrier protein] <=> trans-Dodec-2-enoyl-[acp] + H2O (R04965, EC 4.2.1.59). Catalysed by 3-hydroxyacyl-[acyl-carrier protein] dehydratase / trans-2-decenoyl-[acyl-carrier protein] isomerase: fabA; 3-hydroxyacyl-[acyl-carrier-protein] dehydratase: fabZ.
20. trans-Dodec-2-enoyl-[acp] <=> Dodecanoyl-[acyl-carrier protein]. Dodecanoyl-[acyl-carrier protein] + NAD+ <=> trans-Dodec-2-enoyl-[acp] + NADH + H+ (R04724, EC 1.3.1.9). Catalysed by enoyl-[acyl-carrier protein] reductase I: fabI. Alternatively: Dodecanoyl-[acyl-carrier protein] + NADP+ <=> trans-Dodec-2-enoyl-[acp] + NADPH + H+ (R04725, EC 1.3.1.10). Catalysed by enoyl-[acyl-carrier protein] reductase I: fabI.
21. Dodecanoyl-[acyl-carrier protein] + Malonyl-[acyl-carrier protein] <=> 3-Oxotetradecanoyl-[acp]. Dodecanoyl-[acyl-carrier protein] + Malonyl-[acyl-carrier protein] <=> 3-Oxotetradecanoyl-[acp] + CO2 + Acyl-carrier protein (R04726, EC 2.3.1.179, 2.3.1.41). Catalysed by 3-oxoacyl-[acyl-carrier-protein] synthase I: PSF113_0461, PSF113_2888, kasI; 3-oxoacyl-[acyl-carrier-protein] synthase II: PSF113_0458, PSF113_2733, PSF113_4145.
22. 3-Oxotetradecanoyl-[acp] <=> (3R)-3-Hydroxytetradecanoyl-[acyl-carrier protein]. (3R)-3-Hydroxytetradecanoyl-[acyl-carrier protein] + NADP+ <=> 3-Oxotetradecanoyl-[acp] + NADPH + H+ (R04566, EC 1.1.1.100). Catalysed by 3-oxoacyl-[acyl-carrier protein] reductase: PSF113_0272, PSF113_0459, PSF113_0675, PSF113_2535, PSF113_2891, PSF113_3367, verA, PSF113_4067, fabG, PSF113_4551.
23. (3R)-3-Hydroxytetradecanoyl-[acyl-carrier protein] <=> trans-Tetradec-2-enoyl-[acp]. (3R)-3-Hydroxytetradecanoyl-[acyl-carrier protein] <=> trans-Tetradec-2-enoyl-[acp] + H2O (R04568, EC 4.2.1.59). Catalysed by 3-hydroxyacyl-[acyl-carrier protein] dehydratase / trans-2-decenoyl-[acyl-carrier protein] isomerase: fabA; 3-hydroxyacyl-[acyl-carrier-protein] dehydratase: fabZ.
24. trans-Tetradec-2-enoyl-[acp] <=> Tetradecanoyl-[acp]. Tetradecanoyl-[acp] + NAD+ <=> trans-Tetradec-2-enoyl-[acp] + NADH + H+ (R04966, EC 1.3.1.9). Catalysed by enoyl-[acyl-carrier protein] reductase I: fabI. Alternatively: Tetradecanoyl-[acp] + NADP+ <=> trans-Tetradec-2-enoyl-[acp] + NADPH + H+ (R04967, EC 1.3.1.10). Catalysed by enoyl-[acyl-carrier protein] reductase I: fabI.
25. Tetradecanoyl-[acp] + Malonyl-[acyl-carrier protein] <=> 3-Oxohexadecanoyl-[acp]. Tetradecanoyl-[acp] + Malonyl-[acyl-carrier protein] <=> 3-Oxohexadecanoyl-[acp] + CO2 + Acyl-carrier protein (R04968, EC 2.3.1.179, 2.3.1.41). Catalysed by 3-oxoacyl-[acyl-carrier-protein] synthase I: PSF113_0461, PSF113_2888, kasI; 3-oxoacyl-[acyl-carrier-protein] synthase II: PSF113_0458, PSF113_2733, PSF113_4145.
26. 3-Oxohexadecanoyl-[acp] <=> (3R)-3-Hydroxypalmitoyl-[acyl-carrier protein]. (3R)-3-Hydroxypalmitoyl-[acyl-carrier protein] + NADP+ <=> 3-Oxohexadecanoyl-[acp] + NADPH + H+ (R04543, EC 1.1.1.100). Catalysed by 3-oxoacyl-[acyl-carrier protein] reductase: PSF113_0272, PSF113_0459, PSF113_0675, PSF113_2535, PSF113_2891, PSF113_3367, verA, PSF113_4067, fabG, PSF113_4551.
27. (3R)-3-Hydroxypalmitoyl-[acyl-carrier protein] <=> trans-Hexadec-2-enoyl-[acp]. (3R)-3-Hydroxypalmitoyl-[acyl-carrier protein] <=> trans-Hexadec-2-enoyl-[acp] + H2O (R04544, EC 4.2.1.59). Catalysed by 3-hydroxyacyl-[acyl-carrier protein] dehydratase / trans-2-decenoyl-[acyl-carrier protein] isomerase: fabA; 3-hydroxyacyl-[acyl-carrier-protein] dehydratase: fabZ.
28. trans-Hexadec-2-enoyl-[acp] <=> Hexadecanoyl-[acp]. Hexadecanoyl-[acp] + NAD+ <=> trans-Hexadec-2-enoyl-[acp] + NADH + H+ (R04969, EC 1.3.1.9). Catalysed by enoyl-[acyl-carrier protein] reductase I: fabI. Alternatively: Hexadecanoyl-[acp] + NADP+ <=> trans-Hexadec-2-enoyl-[acp] + NADPH + H+ (R04970, EC 1.3.1.10). Catalysed by enoyl-[acyl-carrier protein] reductase I: fabI.

[beta-Oxidation (module M00087, complete in this genome)]
1. Palmitoyl-CoA <=> trans-Hexadec-2-enoyl-CoA. Palmitoyl-CoA + FAD <=> trans-Hexadec-2-enoyl-CoA + FADH2 (R01279, EC 1.3.8.7, 1.3.8.8, 1.3.99.-). Catalysed by acyl-CoA dehydrogenase: pdtO (PSF113_2616), PSF113_3410, PSF113_3878; long-chain-acyl-CoA dehydrogenase: PSF113_3412, PSF113_4806; acyl-CoA dehydrogenase: PSF113_4174.
2. trans-Hexadec-2-enoyl-CoA <=> (S)-3-Hydroxyhexadecanoyl-CoA. (S)-3-Hydroxyhexadecanoyl-CoA <=> trans-Hexadec-2-enoyl-CoA + H2O (R04738, EC 4.2.1.17). Catalysed by enoyl-CoA hydratase: PSF113_2853; 3-hydroxyacyl-CoA dehydrogenase / enoyl-CoA hydratase / 3-hydroxybutyryl-CoA epimerase: PSF113_4100; 3-hydroxyacyl-CoA dehydrogenase / enoyl-CoA hydratase / 3-hydroxybutyryl-CoA epimerase / enoyl-CoA isomerase: faoA (PSF113_3988).
3. (S)-3-Hydroxyhexadecanoyl-CoA <=> 3-Oxopalmitoyl-CoA. (S)-3-Hydroxyhexadecanoyl-CoA + NAD+ <=> 3-Oxopalmitoyl-CoA + NADH + H+ (R04737, EC 1.1.1.35). Catalysed by 3-hydroxyacyl-CoA dehydrogenase / enoyl-CoA hydratase / 3-hydroxybutyryl-CoA epimerase: PSF113_4100; 3-hydroxyacyl-CoA dehydrogenase / enoyl-CoA hydratase / 3-hydroxybutyryl-CoA epimerase / enoyl-CoA isomerase: faoA; 3-hydroxyacyl-CoA dehydrogenase: PSF113_0293.
4. 3-Oxopalmitoyl-CoA <=> Tetradecanoyl-CoA + Acetyl-CoA. Tetradecanoyl-CoA + Acetyl-CoA <=> CoA + 3-Oxopalmitoyl-CoA (R03991, EC 2.3.1.16). Catalysed by acetyl-CoA acyltransferase: PSF113_1619, ditO (PSF113_3405), foaB (PSF113_3987).
5. Tetradecanoyl-CoA <=> trans-Tetradec-2-enoyl-CoA. Tetradecanoyl-CoA + FAD <=> trans-Tetradec-2-enoyl-CoA + FADH2 (R03990, EC 1.3.8.7, 1.3.8.8, 1.3.99.-). Catalysed by acyl-CoA dehydrogenase: pdtO, PSF113_3410, PSF113_3878; long-chain-acyl-CoA dehydrogenase: PSF113_3412, PSF113_4806; acyl-CoA dehydrogenase: PSF113_4174.
6. trans-Tetradec-2-enoyl-CoA <=> (S)-3-Hydroxytetradecanoyl-CoA. (S)-3-Hydroxytetradecanoyl-CoA <=> trans-Tetradec-2-enoyl-CoA + H2O (R04740, EC 4.2.1.17). Catalysed by enoyl-CoA hydratase: PSF113_2853; 3-hydroxyacyl-CoA dehydrogenase / enoyl-CoA hydratase / 3-hydroxybutyryl-CoA epimerase: PSF113_4100; 3-hydroxyacyl-CoA dehydrogenase / enoyl-CoA hydratase / 3-hydroxybutyryl-CoA epimerase / enoyl-CoA isomerase: faoA.
7. (S)-3-Hydroxytetradecanoyl-CoA <=> 3-Oxotetradecanoyl-CoA. (S)-3-Hydroxytetradecanoyl-CoA + NAD+ <=> 3-Oxotetradecanoyl-CoA + NADH (R04739, EC 1.1.1.35). Catalysed by 3-hydroxyacyl-CoA dehydrogenase / enoyl-CoA hydratase / 3-hydroxybutyryl-CoA epimerase: PSF113_4100; 3-hydroxyacyl-CoA dehydrogenase / enoyl-CoA hydratase / 3-hydroxybutyryl-CoA epimerase / enoyl-CoA isomerase: faoA; 3-hydroxyacyl-CoA dehydrogenase: PSF113_0293.
8. 3-Oxotetradecanoyl-CoA <=> Lauroyl-CoA + Acetyl-CoA. Lauroyl-CoA + Acetyl-CoA <=> CoA + 3-Oxotetradecanoyl-CoA (R03858, EC 2.3.1.16). Catalysed by acetyl-CoA acyltransferase: PSF113_1619, ditO, foaB.
9. Lauroyl-CoA <=> 2-trans-Dodecenoyl-CoA. Lauroyl-CoA + FAD <=> 2-trans-Dodecenoyl-CoA + FADH2 (R03857, EC 1.3.8.7, 1.3.8.8, 1.3.99.-). Catalysed by acyl-CoA dehydrogenase: pdtO, PSF113_3410, PSF113_3878; long-chain-acyl-CoA dehydrogenase: PSF113_3412, PSF113_4806; acyl-CoA dehydrogenase: PSF113_4174.
10. 2-trans-Dodecenoyl-CoA <=> (S)-3-Hydroxydodecanoyl-CoA. (S)-3-Hydroxydodecanoyl-CoA <=> 2-trans-Dodecenoyl-CoA + H2O (R04170, EC 4.2.1.17). Catalysed by enoyl-CoA hydratase: PSF113_2853; 3-hydroxyacyl-CoA dehydrogenase / enoyl-CoA hydratase / 3-hydroxybutyryl-CoA epimerase: PSF113_4100; 3-hydroxyacyl-CoA dehydrogenase / enoyl-CoA hydratase / 3-hydroxybutyryl-CoA epimerase / enoyl-CoA isomerase: faoA.
11. (S)-3-Hydroxydodecanoyl-CoA <=> 3-Oxododecanoyl-CoA. (S)-3-Hydroxydodecanoyl-CoA + NAD+ <=> 3-Oxododecanoyl-CoA + NADH + H+ (R04741, EC 1.1.1.35). Catalysed by 3-hydroxyacyl-CoA dehydrogenase / enoyl-CoA hydratase / 3-hydroxybutyryl-CoA epimerase: PSF113_4100; 3-hydroxyacyl-CoA dehydrogenase / enoyl-CoA hydratase / 3-hydroxybutyryl-CoA epimerase / enoyl-CoA isomerase: faoA; 3-hydroxyacyl-CoA dehydrogenase: PSF113_0293.
12. 3-Oxododecanoyl-CoA <=> Decanoyl-CoA + Acetyl-CoA. Decanoyl-CoA + Acetyl-CoA <=> CoA + 3-Oxododecanoyl-CoA (R04742, EC 2.3.1.16). Catalysed by acetyl-CoA acyltransferase: PSF113_1619, ditO, foaB.
13. Decanoyl-CoA <=> trans-Dec-2-enoyl-CoA. Decanoyl-CoA + FAD <=> trans-Dec-2-enoyl-CoA + FADH2 (R04754, EC 1.3.8.7, 1.3.8.8, 1.3.99.-). Catalysed by acyl-CoA dehydrogenase: pdtO, PSF113_3410, PSF113_3878; long-chain-acyl-CoA dehydrogenase: PSF113_3412, PSF113_4806; acyl-CoA dehydrogenase: PSF113_4174.
14. trans-Dec-2-enoyl-CoA <=> (S)-Hydroxydecanoyl-CoA. (S)-Hydroxydecanoyl-CoA <=> trans-Dec-2-enoyl-CoA + H2O (R04744, EC 4.2.1.17). Catalysed by enoyl-CoA hydratase: PSF113_2853; 3-hydroxyacyl-CoA dehydrogenase / enoyl-CoA hydratase / 3-hydroxybutyryl-CoA epimerase: PSF113_4100; 3-hydroxyacyl-CoA dehydrogenase / enoyl-CoA hydratase / 3-hydroxybutyryl-CoA epimerase / enoyl-CoA isomerase: faoA.
15. (S)-Hydroxydecanoyl-CoA <=> 3-Oxodecanoyl-CoA. (S)-Hydroxydecanoyl-CoA + NAD+ <=> 3-Oxodecanoyl-CoA + NADH + H+ (R04743, EC 1.1.1.35). Catalysed by 3-hydroxyacyl-CoA dehydrogenase: PSF113_0293.
16. 3-Oxodecanoyl-CoA <=> Octanoyl-CoA + Acetyl-CoA. Octanoyl-CoA + Acetyl-CoA <=> CoA + 3-Oxodecanoyl-CoA (R03778, EC 2.3.1.16). Catalysed by acetyl-CoA acyltransferase: PSF113_1619, ditO, foaB.
17. Octanoyl-CoA <=> trans-Oct-2-enoyl-CoA. Octanoyl-CoA + FAD <=> trans-Oct-2-enoyl-CoA + FADH2 (R03777, EC 1.3.8.7, 1.3.8.8, 1.3.99.-). Catalysed by acyl-CoA dehydrogenase: pdtO, PSF113_3410, PSF113_3878; long-chain-acyl-CoA dehydrogenase: PSF113_3412, PSF113_4806; acyl-CoA dehydrogenase: PSF113_4174.
18. trans-Oct-2-enoyl-CoA <=> (S)-3-Hydroxyoctanoyl-CoA. (S)-3-Hydroxyoctanoyl-CoA <=> trans-Oct-2-enoyl-CoA + H2O (R04746, EC 4.2.1.17). Catalysed by enoyl-CoA hydratase: PSF113_2853; 3-hydroxyacyl-CoA dehydrogenase / enoyl-CoA hydratase / 3-hydroxybutyryl-CoA epimerase: PSF113_4100; 3-hydroxyacyl-CoA dehydrogenase / enoyl-CoA hydratase / 3-hydroxybutyryl-CoA epimerase / enoyl-CoA isomerase: faoA.
19. (S)-3-Hydroxyoctanoyl-CoA <=> 3-Oxooctanoyl-CoA. (S)-3-Hydroxyoctanoyl-CoA + NAD+ <=> 3-Oxooctanoyl-CoA + NADH + H+ (R04745, EC 1.1.1.35). Catalysed by 3-hydroxyacyl-CoA dehydrogenase / enoyl-CoA hydratase / 3-hydroxybutyryl-CoA epimerase: PSF113_4100; 3-hydroxyacyl-CoA dehydrogenase / enoyl-CoA hydratase / 3-hydroxybutyryl-CoA epimerase / enoyl-CoA isomerase: faoA; 3-hydroxyacyl-CoA dehydrogenase: PSF113_0293.
20. 3-Oxooctanoyl-CoA <=> Hexanoyl-CoA + Acetyl-CoA. Hexanoyl-CoA + Acetyl-CoA <=> CoA + 3-Oxooctanoyl-CoA (R04747, EC 2.3.1.16). Catalysed by acetyl-CoA acyltransferase: PSF113_1619, ditO, foaB.
21. Hexanoyl-CoA <=> trans-Hex-2-enoyl-CoA. Hexanoyl-CoA + FAD <=> trans-Hex-2-enoyl-CoA + FADH2 (R04751, EC 1.3.8.1, 1.3.8.7, 1.3.8.8, 1.3.99.-). Catalysed by butyryl-CoA dehydrogenase: PSF113_2852; acyl-CoA dehydrogenase: pdtO, PSF113_3410, PSF113_3878; long-chain-acyl-CoA dehydrogenase: PSF113_3412, PSF113_4806; acyl-CoA dehydrogenase: PSF113_4174.
22. trans-Hex-2-enoyl-CoA <=> (S)-Hydroxyhexanoyl-CoA. (S)-Hydroxyhexanoyl-CoA <=> trans-Hex-2-enoyl-CoA + H2O (R04749, EC 4.2.1.17). Catalysed by enoyl-CoA hydratase: PSF113_2853; 3-hydroxyacyl-CoA dehydrogenase / enoyl-CoA hydratase / 3-hydroxybutyryl-CoA epimerase: PSF113_4100; 3-hydroxyacyl-CoA dehydrogenase / enoyl-CoA hydratase / 3-hydroxybutyryl-CoA epimerase / enoyl-CoA isomerase: faoA.
23. (S)-Hydroxyhexanoyl-CoA <=> 3-Oxohexanoyl-CoA. (S)-Hydroxyhexanoyl-CoA + NAD+ <=> 3-Oxohexanoyl-CoA + NADH + H+ (R04748, EC 1.1.1.35). Catalysed by 3-hydroxyacyl-CoA dehydrogenase / enoyl-CoA hydratase / 3-hydroxybutyryl-CoA epimerase: PSF113_4100; 3-hydroxyacyl-CoA dehydrogenase / enoyl-CoA hydratase / 3-hydroxybutyryl-CoA epimerase / enoyl-CoA isomerase: faoA; 3-hydroxyacyl-CoA dehydrogenase: PSF113_0293.
24. 3-Oxohexanoyl-CoA <=> Butanoyl-CoA + Acetyl-CoA. Acetyl-CoA + Butanoyl-CoA <=> CoA + 3-Oxohexanoyl-CoA (R01177, EC 2.3.1.16, 2.3.1.9). Catalysed by acetyl-CoA C-acetyltransferase: PSF113_0676, phlC (PSF113_2461), PSF113_2851, atoB (PSF113_3207), PSF113_3350, PSF113_3468, PSF113_4101; acetyl-CoA acyltransferase: PSF113_1619, ditO, foaB.
25. Butanoyl-CoA <=> Crotonoyl-CoA. Butanoyl-CoA + FAD <=> FADH2 + Crotonoyl-CoA (R01175, EC 1.3.8.1, 1.3.8.7, 1.3.99.-). Catalysed by butyryl-CoA dehydrogenase: PSF113_2852; acyl-CoA dehydrogenase: pdtO, PSF113_3410, PSF113_3878; acyl-CoA dehydrogenase: PSF113_4174.
26. Crotonoyl-CoA <=> (S)-3-Hydroxybutanoyl-CoA. (S)-3-Hydroxybutanoyl-CoA <=> Crotonoyl-CoA + H2O (R03026, EC 4.2.1.150, 4.2.1.17). Catalysed by enoyl-CoA hydratase: PSF113_2853; short-chain-enoyl-CoA hydratase: PSF113_3373; 3-hydroxyacyl-CoA dehydrogenase / enoyl-CoA hydratase / 3-hydroxybutyryl-CoA epimerase: PSF113_4100; 3-hydroxyacyl-CoA dehydrogenase / enoyl-CoA hydratase / 3-hydroxybutyryl-CoA epimerase / enoyl-CoA isomerase: faoA.
27. (S)-3-Hydroxybutanoyl-CoA <=> Acetoacetyl-CoA. (S)-3-Hydroxybutanoyl-CoA + NAD+ <=> Acetoacetyl-CoA + NADH + H+ (R01975, EC 1.1.1.35). Catalysed by 3-hydroxyacyl-CoA dehydrogenase / enoyl-CoA hydratase / 3-hydroxybutyryl-CoA epimerase: PSF113_4100; 3-hydroxyacyl-CoA dehydrogenase / enoyl-CoA hydratase / 3-hydroxybutyryl-CoA epimerase / enoyl-CoA isomerase: faoA; 3-hydroxyacyl-CoA dehydrogenase: PSF113_0293.
28. Acetoacetyl-CoA <=> Acetyl-CoA. 2 Acetyl-CoA <=> CoA + Acetoacetyl-CoA (R00238, EC 2.3.1.16, 2.3.1.9). Catalysed by acetyl-CoA C-acetyltransferase: PSF113_0676, phlC, PSF113_2851, atoB, PSF113_3350, PSF113_3468, PSF113_4101; acetyl-CoA acyltransferase: PSF113_1619, ditO, foaB.

[Citrate cycle (TCA cycle, Krebs cycle) (module M00009, complete in this genome)]
1. Acetyl-CoA + Oxaloacetate <=> Citrate. Citrate + CoA <=> Acetyl-CoA + H2O + Oxaloacetate (R00351, EC 2.3.3.1, 2.3.3.5). Catalysed by citrate synthase: xis (PSF113_3583), gltA (PSF113_4245); 2-methylcitrate synthase: prpC (PSF113_4055).
2. Citrate <=> Isocitrate. Citrate <=> cis-Aconitate + H2O (R01325, EC 4.2.1.3). Catalysed by aconitate hydratase: PSF113_3999; aconitate hydratase 2 / 2-methylisocitrate dehydratase: acnB (PSF113_2425). Then: Isocitrate <=> cis-Aconitate + H2O (R01900, EC 4.2.1.3). Catalysed by aconitate hydratase: PSF113_3999; aconitate hydratase 2 / 2-methylisocitrate dehydratase: acnB. Alternatively: Citrate <=> Isocitrate (R01324, EC 4.2.1.3). Catalysed by aconitate hydratase: PSF113_3999; aconitate hydratase 2 / 2-methylisocitrate dehydratase: acnB.
3. Isocitrate <=> 2-Oxoglutarate. Isocitrate + NADP+ <=> Oxalosuccinate + NADPH + H+ (R01899, EC 1.1.1.42). Catalysed by isocitrate dehydrogenase: PSF113_2168, icd (PSF113_2169). Then: Oxalosuccinate <=> 2-Oxoglutarate + CO2 (R00268, EC 1.1.1.42). Catalysed by isocitrate dehydrogenase: PSF113_2168, icd. Alternatively: Isocitrate + NADP+ <=> 2-Oxoglutarate + CO2 + NADPH + H+ (R00267, EC 1.1.1.42). Catalysed by isocitrate dehydrogenase: PSF113_2168, icd.
4. 2-Oxoglutarate + Enzyme N6-(lipoyl)lysine => [Dihydrolipoyllysine-residue succinyltransferase] S-succinyldihydrolipoyllysine. 2-Oxoglutarate + Thiamin diphosphate <=> 3-Carboxy-1-hydroxypropyl-ThPP + CO2 (R00621, EC 1.2.4.2). Catalysed by 2-oxoglutarate dehydrogenase E1 component: sucA (PSF113_4240). Then: 3-Carboxy-1-hydroxypropyl-ThPP + Enzyme N6-(lipoyl)lysine <=> [Dihydrolipoyllysine-residue succinyltransferase] S-succinyldihydrolipoyllysine + Thiamin diphosphate (R03316, EC 1.2.4.2). Catalysed by 2-oxoglutarate dehydrogenase E1 component: sucA. Alternatively: 2-Oxoglutarate + Enzyme N6-(lipoyl)lysine <=> [Dihydrolipoyllysine-residue succinyltransferase] S-succinyldihydrolipoyllysine + CO2 (R01700, EC 1.2.4.2). Catalysed by 2-oxoglutarate dehydrogenase E1 component: sucA.
5. [Dihydrolipoyllysine-residue succinyltransferase] S-succinyldihydrolipoyllysine => Succinyl-CoA + Enzyme N6-(dihydrolipoyl)lysine. Succinyl-CoA + Enzyme N6-(dihydrolipoyl)lysine <=> CoA + [Dihydrolipoyllysine-residue succinyltransferase] S-succinyldihydrolipoyllysine (R02570, EC 2.3.1.61). Catalysed by 2-oxoglutarate dehydrogenase E2 component (dihydrolipoamide succinyltransferase): PSF113_4239.
6. Enzyme N6-(dihydrolipoyl)lysine <=> Enzyme N6-(lipoyl)lysine. Enzyme N6-(dihydrolipoyl)lysine + NAD+ <=> Enzyme N6-(lipoyl)lysine + NADH + H+ (R07618, EC 1.8.1.4). Catalysed by dihydrolipoyl dehydrogenase: PSF113_2343, PSF113_4238, lpd3 (PSF113_5877).
7. Succinyl-CoA <=> Succinate. ATP + Succinate + CoA <=> ADP + Orthophosphate + Succinyl-CoA (R00405, EC 6.2.1.5). Catalysed by succinyl-CoA synthetase alpha subunit: sucD (PSF113_4236); succinyl-CoA synthetase beta subunit: sucC (PSF113_4237). Alternatively: Succinyl-CoA + Acetate <=> Acetyl-CoA + Succinate (R10343, EC 2.8.3.18). Catalysed by succinyl-CoA:acetate CoA-transferase: PSF113_0146.
8. Succinate <=> Fumarate. Quinone + Succinate <=> Hydroquinone + Fumarate (R02164, EC 1.3.5.1). Catalysed by succinate dehydrogenase flavoprotein subunit: sdhA (PSF113_4242); succinate dehydrogenase iron-sulfur subunit: sdhB (PSF113_4241); succinate dehydrogenase cytochrome b subunit: PSF113_4244; succinate dehydrogenase membrane anchor subunit: PSF113_4243.
9. Fumarate <=> (S)-Malate. (S)-Malate <=> Fumarate + H2O (R01082, EC 4.2.1.2). Catalysed by fumarate hydratase, class I: PSF113_4658; fumarate hydratase, class II: PSF113_0934, fumC2 (PSF113_1622).
10. (S)-Malate <=> Oxaloacetate. (S)-Malate + Quinone <=> Oxaloacetate + Hydroquinone (R00361, EC 1.1.5.4). Catalysed by malate dehydrogenase (quinone): mqo (PSF113_2971), PSF113_4906.

[Tetrahydrofolate biosynthesis, GTP => THF (module M00126, complete in this genome)]
1. GTP <=> Formamidopyrimidine nucleoside triphosphate. GTP + H2O <=> Formamidopyrimidine nucleoside triphosphate (R00428, EC 3.5.4.16). Catalysed by GTP cyclohydrolase IA: folE1 (PSF113_3354), folE2 (PSF113_4326), folE3 (PSF113_4878); GTP cyclohydrolase IB: PSF113_5866.
2. Formamidopyrimidine nucleoside triphosphate <=> 2,5-Diaminopyrimidine nucleoside triphosphate. Formamidopyrimidine nucleoside triphosphate + H2O <=> 2,5-Diaminopyrimidine nucleoside triphosphate + Formate (R05046, EC 3.5.4.16). Catalysed by GTP cyclohydrolase IA: folE1, folE2, folE3; GTP cyclohydrolase IB: PSF113_5866.
3. 2,5-Diaminopyrimidine nucleoside triphosphate <=> 2,5-Diamino-6-(5'-triphosphoryl-3',4'-trihydroxy-2'-oxopentyl)-amino-4-oxopyrimidine (R05048, EC 3.5.4.16). Catalysed by GTP cyclohydrolase IA: folE1, folE2, folE3; GTP cyclohydrolase IB: PSF113_5866.
4. 2,5-Diamino-6-(5'-triphosphoryl-3',4'-trihydroxy-2'-oxopentyl)-amino-4-oxopyrimidine <=> 7,8-Dihydroneopterin 3'-triphosphate. 7,8-Dihydroneopterin 3'-triphosphate + H2O <=> 2,5-Diamino-6-(5'-triphosphoryl-3',4'-trihydroxy-2'-oxopentyl)-amino-4-oxopyrimidine (R04639, EC 3.5.4.16). Catalysed by GTP cyclohydrolase IA: folE1, folE2, folE3; GTP cyclohydrolase IB: PSF113_5866.
5. 7,8-Dihydroneopterin 3'-triphosphate <=> Dihydroneopterin phosphate. Reaction R04638. No gene is listed for this step.
6. Dihydroneopterin phosphate <=> 7,8-Dihydroneopterin. Reaction R04621. No gene is listed for this step.
* Alternative to steps 5-6: 7,8-Dihydroneopterin 3'-triphosphate <=> 7,8-Dihydroneopterin. 7,8-Dihydroneopterin 3'-triphosphate + 3 H2O <=> 7,8-Dihydroneopterin + 3 Orthophosphate (R04620, EC 3.1.3.1). Catalysed by alkaline phosphatase D: PSF113_0500.
7. 7,8-Dihydroneopterin <=> 6-(Hydroxymethyl)-7,8-dihydropterin. 7,8-Dihydroneopterin <=> Glycolaldehyde + 6-(Hydroxymethyl)-7,8-dihydropterin (R03504, EC 4.1.2.25). Catalysed by 7,8-dihydroneopterin aldolase/epimerase/oxygenase: folB (PSF113_5366).
8. 6-(Hydroxymethyl)-7,8-dihydropterin <=> 6-Hydroxymethyl-7,8-dihydropterin diphosphate. ATP + 6-(Hydroxymethyl)-7,8-dihydropterin <=> AMP + 6-Hydroxymethyl-7,8-dihydropterin diphosphate (R03503, EC 2.7.6.3). Catalysed by 2-amino-4-hydroxy-6-hydroxymethyldihydropteridine diphosphokinase: folK (PSF113_4993), folK2 (PSF113_5365).
9. From the product of step 7: 6-(Hydroxymethyl)-7,8-dihydropterin <=> Dihydropteroate. 6-(Hydroxymethyl)-7,8-dihydropterin + 4-Aminobenzoate <=> Dihydropteroate + H2O (R03066, EC 2.5.1.15). Catalysed by dihydropteroate synthase: folP (PSF113_0863).
10. From the product of step 8: 6-Hydroxymethyl-7,8-dihydropterin diphosphate <=> Dihydropteroate. 6-Hydroxymethyl-7,8-dihydropterin diphosphate + 4-Aminobenzoate <=> Diphosphate + Dihydropteroate (R03067, EC 2.5.1.15). Catalysed by dihydropteroate synthase: folP.
